Degradation of aromatic compounds - Listeria monocytogenes WSLC1042 (serotype 4b)
KEGG pathway lmox01220
Organism: Listeria monocytogenes WSLC1042 (serotype 4b) (Prokaryotes > Bacteria > Bacilli > Listeria)
Genes are placed on KEGG's reference pathway by orthology. The organism may not use every step.
Class: Pathway map

## Reactions
- Catechol => 2-Hydroxymuconate semialdehyde. Catechol + Oxygen <=> 2-Hydroxymuconate semialdehyde (R00816, EC 1.13.11.2). Catalysed by catechol 2,3-dioxygenase: AX24_00535.
- 2-Hydroxymuconate <=> gamma-Oxalocrotonate (R03966, EC 5.3.2.6). Catalysed by 4-oxalocrotonate tautomerase: AX24_10780.
- Acetaldehyde => Acetyl-CoA. Acetaldehyde + CoA + NAD+ <=> Acetyl-CoA + NADH + H+ (R00228, EC 1.2.1.10). Catalysed by acetaldehyde dehydrogenase / alcohol dehydrogenase: AX24_05715.
- 4-Methylcatechol => 2-Hydroxy-5-methyl-cis,cis-muconic semialdehyde. 4-Methylcatechol + Oxygen <=> 2-Hydroxy-5-methyl-cis,cis-muconic semialdehyde (R05295, EC 1.13.11.2). Catalysed by catechol 2,3-dioxygenase: AX24_00535.
- 2-Hydroxy-5-methyl-cis,cis-muconate <=> 2-Oxo-5-methyl-cis-muconate (R05389, EC 5.3.2.6). Catalysed by 4-oxalocrotonate tautomerase: AX24_10780.
- 2,3-Dihydroxytoluene => 2-Hydroxy-6-keto-2,4-heptadienoate. 2,3-Dihydroxytoluene + Oxygen <=> 2-Hydroxy-6-keto-2,4-heptadienoate (R04089, EC 1.13.11.2). Catalysed by catechol 2,3-dioxygenase: AX24_00535.
- 3-Vinylcatechol => 2-Hydroxy-6-oxoocta-2,4,7-trienoate. 3-Vinylcatechol + Oxygen <=> 2-Hydroxy-6-oxoocta-2,4,7-trienoate (R05404, EC 1.13.11.2). Catalysed by catechol 2,3-dioxygenase: AX24_00535.
- 1-Hydroxymethylnaphthalene => 1-Naphthaldehyde. 1-Hydroxymethylnaphthalene + NAD+ <=> 1-Naphthaldehyde + NADH + H+ (R06917, EC 1.1.1.1). Catalysed by acetaldehyde dehydrogenase / alcohol dehydrogenase: AX24_05715.
- (2-Naphthyl)methanol => 2-Naphthaldehyde. (2-Naphthyl)methanol + NAD+ <=> 2-Naphthaldehyde + NADH + H+ (R06927, EC 1.1.1.1). Catalysed by acetaldehyde dehydrogenase / alcohol dehydrogenase: AX24_05715.
